A KEGG organism pathway
Organism: Pseudoxanthomonas mexicana (Prokaryotes > Bacteria > other Gammaproteobacteria > Pseudoxanthomonas)
Genes are placed on KEGG's reference pathway by orthology. The organism may not use every step.

Reaction sequence 1:
1) Pyruvate => (S)-2-Acetolactate. (S)-2-Acetolactate + CO2 <=> 2 Pyruvate (R00226, EC 2.2.1.6). Catalysed by acetolactate synthase I/II/III large subunit: H4W19_15715; acetolactate synthase II small subunit: H4W19_15710.
2) (S)-2-Acetolactate <=> 3-Hydroxy-3-methyl-2-oxobutanoic acid (R05071, EC 1.1.1.86). Catalysed by ketol-acid reductoisomerase: ilvC (H4W19_15720).
3) 3-Hydroxy-3-methyl-2-oxobutanoic acid => (R)-2,3-Dihydroxy-3-methylbutanoate. (R)-2,3-Dihydroxy-3-methylbutanoate + NADP+ <=> 3-Hydroxy-3-methyl-2-oxobutanoic acid + NADPH + H+ (R04440, EC 1.1.1.86). Catalysed by ketol-acid reductoisomerase: ilvC.
Alternative to steps 2-3: (S)-2-Acetolactate => (R)-2,3-Dihydroxy-3-methylbutanoate. (R)-2,3-Dihydroxy-3-methylbutanoate + NADP+ <=> (S)-2-Acetolactate + NADPH + H+ (R04439, EC 1.1.1.86). Catalysed by ketol-acid reductoisomerase: ilvC.
4) (R)-2,3-Dihydroxy-3-methylbutanoate => 3-Methyl-2-oxobutanoic acid. (R)-2,3-Dihydroxy-3-methylbutanoate <=> 3-Methyl-2-oxobutanoic acid + H2O (R04441, EC 4.2.1.9). Catalysed by dihydroxy-acid dehydratase: ilvD (H4W19_15725).
5) 3-Methyl-2-oxobutanoic acid <=> L-Valine. L-Valine + 2-Oxoglutarate <=> 3-Methyl-2-oxobutanoic acid + L-Glutamate (R01214, EC 2.6.1.42). Catalysed by branched-chain amino acid aminotransferase: H4W19_17690.
6) New starting compound: 2-Oxobutanoate => (S)-2-Aceto-2-hydroxybutanoate. Pyruvate + 2-Oxobutanoate <=> (S)-2-Aceto-2-hydroxybutanoate + CO2 (R08648, EC 2.2.1.6). Catalysed by acetolactate synthase I/II/III large subunit: H4W19_15715; acetolactate synthase II small subunit: H4W19_15710.
7) (S)-2-Aceto-2-hydroxybutanoate <=> (R)-3-Hydroxy-3-methyl-2-oxopentanoate (R05069, EC 1.1.1.86). Catalysed by ketol-acid reductoisomerase: ilvC.
8) (R)-3-Hydroxy-3-methyl-2-oxopentanoate => (R)-2,3-Dihydroxy-3-methylpentanoate. (R)-2,3-Dihydroxy-3-methylpentanoate + NADP+ <=> (R)-3-Hydroxy-3-methyl-2-oxopentanoate + NADPH + H+ (R05068, EC 1.1.1.86). Catalysed by ketol-acid reductoisomerase: ilvC.
9) (R)-2,3-Dihydroxy-3-methylpentanoate => (S)-3-Methyl-2-oxopentanoic acid. (R)-2,3-Dihydroxy-3-methylpentanoate <=> (S)-3-Methyl-2-oxopentanoic acid + H2O (R05070, EC 4.2.1.9). Catalysed by dihydroxy-acid dehydratase: ilvD.
10) (S)-3-Methyl-2-oxopentanoic acid <=> L-Isoleucine. L-Isoleucine + 2-Oxoglutarate <=> (S)-3-Methyl-2-oxopentanoic acid + L-Glutamate (R02199, EC 2.6.1.42). Catalysed by branched-chain amino acid aminotransferase: H4W19_17690.

Reaction sequence 2:
1) Oxaloacetate + Acetyl-CoA => Citrate. Citrate + CoA <=> Acetyl-CoA + H2O + Oxaloacetate (R00351, EC 2.3.3.1, 2.3.3.5). Catalysed by citrate synthase: H4W19_09890, H4W19_18145; 2-methylcitrate synthase: prpC (H4W19_18155).
2) Citrate => Isocitrate. Citrate <=> cis-Aconitate + H2O (R01325, EC 4.2.1.3). Catalysed by aconitate hydratase: acnA (H4W19_03630); aconitate hydratase 2 / 2-methylisocitrate dehydratase: acnB (H4W19_03645). Then: Isocitrate <=> cis-Aconitate + H2O (R01900, EC 4.2.1.3). Catalysed by aconitate hydratase: acnA; aconitate hydratase 2 / 2-methylisocitrate dehydratase: acnB. Alternatively: Citrate <=> Isocitrate (R01324, EC 4.2.1.3). Catalysed by aconitate hydratase: acnA; aconitate hydratase 2 / 2-methylisocitrate dehydratase: acnB.
3) Isocitrate => 2-Oxoglutarate. Isocitrate + NADP+ <=> Oxalosuccinate + NADPH + H+ (R01899, EC 1.1.1.42). Catalysed by isocitrate dehydrogenase: H4W19_12995. Then: Oxalosuccinate <=> 2-Oxoglutarate + CO2 (R00268, EC 1.1.1.42). Catalysed by isocitrate dehydrogenase: H4W19_12995. Alternatively: Isocitrate + NADP+ <=> 2-Oxoglutarate + CO2 + NADPH + H+ (R00267, EC 1.1.1.42). Catalysed by isocitrate dehydrogenase: H4W19_12995. Alternatively: Isocitrate + NAD+ <=> 2-Oxoglutarate + CO2 + NADH + H+ (R00709, EC 1.1.1.41). Catalysed by isocitrate dehydrogenase (NAD+): H4W19_01315.

Reaction sequence 3:
1) L-Glutamate => N-Acetyl-L-glutamate. Acetyl-CoA + L-Glutamate <=> CoA + N-Acetyl-L-glutamate (R00259, EC 2.3.1.1). Catalysed by amino-acid N-acetyltransferase: H4W19_14330; bifunctional N-acetylglutamate synthase/kinase: H4W19_02445.
2) N-Acetyl-L-glutamate => N-Acetyl-L-glutamate 5-phosphate. ATP + N-Acetyl-L-glutamate <=> ADP + N-Acetyl-L-glutamate 5-phosphate (R02649, EC 2.7.2.8). Catalysed by bifunctional N-acetylglutamate synthase/kinase: H4W19_02445.
3) N-Acetyl-L-glutamate 5-phosphate => N-Acetyl-L-glutamate 5-semialdehyde. N-Acetyl-L-glutamate 5-semialdehyde + Orthophosphate + NADP+ <=> N-Acetyl-L-glutamate 5-phosphate + NADPH + H+ (R03443, EC 1.2.1.38). Catalysed by N-acetyl-gamma-glutamyl-phosphate reductase: H4W19_02455.
4) N-Acetyl-L-glutamate 5-semialdehyde => N-Acetylornithine. N-Acetylornithine + 2-Oxoglutarate <=> N-Acetyl-L-glutamate 5-semialdehyde + L-Glutamate (R02283, EC 2.6.1.11). Catalysed by acetylornithine/N-succinyldiaminopimelate aminotransferase: H4W19_10335.
5) N-Acetylornithine => L-Ornithine. N-Acetylornithine + H2O <=> Acetate + L-Ornithine (R00669, EC 3.5.1.16). Catalysed by acetylornithine deacetylase: H4W19_02440.

Reaction sequence 4:
1) 3-Methyl-2-oxobutanoic acid + Acetyl-CoA => alpha-Isopropylmalate. alpha-Isopropylmalate + CoA <=> Acetyl-CoA + 3-Methyl-2-oxobutanoic acid + H2O (R01213, EC 2.3.3.13). Catalysed by 2-isopropylmalate synthase: H4W19_15700.
2) alpha-Isopropylmalate => (2R,3S)-3-Isopropylmalate. alpha-Isopropylmalate <=> 2-Isopropylmaleate + H2O (R03968, EC 4.2.1.33). Catalysed by 3-isopropylmalate/(R)-2-methylmalate dehydratase large subunit: leuC (H4W19_15695); 3-isopropylmalate/(R)-2-methylmalate dehydratase small subunit: leuD (H4W19_15690). Then: (2R,3S)-3-Isopropylmalate <=> 2-Isopropylmaleate + H2O (R04001, EC 4.2.1.33). Catalysed by 3-isopropylmalate/(R)-2-methylmalate dehydratase large subunit: leuC; 3-isopropylmalate/(R)-2-methylmalate dehydratase small subunit: leuD.
3) (2R,3S)-3-Isopropylmalate => 4-Methyl-2-oxopentanoate. (2R,3S)-3-Isopropylmalate + NAD+ <=> (2S)-2-Isopropyl-3-oxosuccinate + NADH + H+ (R04426, EC 1.1.1.85). Catalysed by 3-isopropylmalate dehydrogenase: leuB (H4W19_15685). Then: 4-Methyl-2-oxopentanoate + CO2 <=> (2S)-2-Isopropyl-3-oxosuccinate (R01652). Non-enzymatic.

Reaction sequence 5 (genes listed for only part of it):
1) Pyruvate => (R)-2-Methylmalate. Reaction R07399. No gene is listed for this step.
2) (R)-2-Methylmalate => 2-Methylmaleate. (R)-2-Methylmalate <=> 2-Methylmaleate + H2O (R03896, EC 4.2.1.35). Catalysed by 3-isopropylmalate/(R)-2-methylmalate dehydratase large subunit: leuC; 3-isopropylmalate/(R)-2-methylmalate dehydratase small subunit: leuD.
3) 2-Methylmaleate => D-erythro-3-Methylmalate. 2-Methylmaleate + H2O <=> D-erythro-3-Methylmalate (R03898, EC 4.2.1.35). Catalysed by 3-isopropylmalate/(R)-2-methylmalate dehydratase large subunit: leuC; 3-isopropylmalate/(R)-2-methylmalate dehydratase small subunit: leuD.
4) D-erythro-3-Methylmalate => 2-Oxobutanoate. 2-Oxobutanoate + CO2 + NADH + H+ <=> D-erythro-3-Methylmalate + NAD+ (R00994, EC 1.1.1.85). Catalysed by 3-isopropylmalate dehydrogenase: leuB.

Further reactions:
4-Phospho-L-aspartate => L-Aspartate 4-semialdehyde. L-Aspartate 4-semialdehyde + Orthophosphate + NADP+ <=> 4-Phospho-L-aspartate + NADPH + H+ (R02291, EC 1.2.1.11). Catalysed by aspartate-semialdehyde dehydrogenase: H4W19_06835.
2-Oxoglutarate <=> L-Glutamate. L-Alanine + 2-Oxoglutarate <=> Pyruvate + L-Glutamate (R00258, EC 2.6.1.2). Catalysed by alanine-synthesizing transaminase: H4W19_14450.
Links 2-Oxoglutarate + L-Phenylalanine and L-Glutamate + Phenylpyruvate. L-Phenylalanine + 2-Oxoglutarate <=> Phenylpyruvate + L-Glutamate (R00694, EC 2.6.1.1). Catalysed by aspartate aminotransferase: H4W19_18125.
Links 2-Oxoglutarate + L-Tyrosine and L-Glutamate + 3-(4-Hydroxyphenyl)pyruvate. L-Tyrosine + 2-Oxoglutarate <=> 3-(4-Hydroxyphenyl)pyruvate + L-Glutamate (R00734, EC 2.6.1.1). Catalysed by aspartate aminotransferase: H4W19_18125.
2-Oxoglutarate => Succinyl-CoA. 2-Oxoglutarate + CoA + NAD+ <=> Succinyl-CoA + CO2 + NADH + H+ (R08549, EC 1.2.1.105). Catalysed by 2-oxoglutarate dehydrogenase E1 component: H4W19_03090; dihydrolipoyl dehydrogenase: lpdA (H4W19_03080), lpdA (H4W19_11605); 2-oxoglutarate dehydrogenase E2 component (dihydrolipoamide succinyltransferase): sucB (H4W19_03085).
2-Oxoadipate => Glutaryl-CoA. 2-Oxoadipate + CoA + NAD+ <=> Glutaryl-CoA + CO2 + NADH + H+ (R01933, EC 1.2.1.-). Catalysed by dihydrolipoyl dehydrogenase: lpdA; 2-oxoglutarate dehydrogenase E2 component (dihydrolipoamide succinyltransferase): sucB.
Pyruvate => Acetyl-CoA. Pyruvate + CoA + NAD+ <=> Acetyl-CoA + CO2 + NADH + H+ (R00209, EC 1.2.1.104). Catalysed by pyruvate dehydrogenase E1 component: aceE (H4W19_14495); dihydrolipoyl dehydrogenase: lpdA; pyruvate dehydrogenase E2 component (dihydrolipoyllysine-residue acetyltransferase): H4W19_11610.
3-Methyl-2-oxobutanoic acid => 2-Methylpropanoyl-CoA. 3-Methyl-2-oxobutanoic acid + CoA + NAD+ <=> 2-Methylpropanoyl-CoA + CO2 + NADH + H+ (R01210, EC 1.2.1.25). Catalysed by 2-oxoisovalerate dehydrogenase E1 component subunit alpha: pdhA (H4W19_16095); 2-oxoisovalerate dehydrogenase E1 component subunit beta: H4W19_16090; dihydrolipoyl dehydrogenase: lpdA; 2-oxoisovalerate dehydrogenase E2 component (dihydrolipoyl transacylase): H4W19_16080; 2-oxoisovalerate dehydrogenase E1 component: H4W19_06195.
2-Oxobutanoate <=> (S)-2-Aminobutanoate. (S)-2-Aminobutanoate + 2-Oxoglutarate <=> 2-Oxobutanoate + L-Glutamate (R10991, EC 2.6.1.42). Catalysed by branched-chain amino acid aminotransferase: H4W19_17690.
(S)-3-Methyl-2-oxopentanoic acid => (S)-2-Methylbutanoyl-CoA. (S)-3-Methyl-2-oxopentanoic acid + CoA + NAD+ <=> (S)-2-Methylbutanoyl-CoA + CO2 + NADH + H+ (R03171, EC 1.2.1.25). Catalysed by 2-oxoisovalerate dehydrogenase E1 component subunit alpha: pdhA; 2-oxoisovalerate dehydrogenase E1 component subunit beta: H4W19_16090; dihydrolipoyl dehydrogenase: lpdA; 2-oxoisovalerate dehydrogenase E2 component (dihydrolipoyl transacylase): H4W19_16080; 2-oxoisovalerate dehydrogenase E1 component: H4W19_06195.
Oxaloacetate <=> L-Aspartate. L-Aspartate + 2-Oxoglutarate <=> Oxaloacetate + L-Glutamate (R00355, EC 2.6.1.1). Catalysed by aspartate aminotransferase: H4W19_18125.
alpha-Isopropylmalate => (2R,3S)-3-Isopropylmalate. (2R,3S)-3-Isopropylmalate <=> alpha-Isopropylmalate (R10170, EC 4.2.1.33). Catalysed by 3-isopropylmalate/(R)-2-methylmalate dehydratase large subunit: leuC; 3-isopropylmalate/(R)-2-methylmalate dehydratase small subunit: leuD.
(2R,3S)-3-Isopropylmalate => 4-Methyl-2-oxopentanoate. (2R,3S)-3-Isopropylmalate + NAD+ <=> 4-Methyl-2-oxopentanoate + CO2 + NADH + H+ (R10052, EC 1.1.1.85). Catalysed by 3-isopropylmalate dehydrogenase: leuB.
4-Methyl-2-oxopentanoate <=> L-Leucine. L-Leucine + 2-Oxoglutarate <=> 4-Methyl-2-oxopentanoate + L-Glutamate (R01090, EC 2.6.1.42). Catalysed by branched-chain amino acid aminotransferase: H4W19_17690.
4-Methyl-2-oxopentanoate => 3-Methylbutanoyl-CoA. 4-Methyl-2-oxopentanoate + CoA + NAD+ <=> 3-Methylbutanoyl-CoA + CO2 + NADH + H+ (R01651, EC 1.2.1.25). Catalysed by 2-oxoisovalerate dehydrogenase E1 component subunit alpha: pdhA; 2-oxoisovalerate dehydrogenase E1 component subunit beta: H4W19_16090; dihydrolipoyl dehydrogenase: lpdA; 2-oxoisovalerate dehydrogenase E2 component (dihydrolipoyl transacylase): H4W19_16080; 2-oxoisovalerate dehydrogenase E1 component: H4W19_06195.
2-(2'-Methylthio)ethylmalic acid <=> 3-(2'-Methylthio)ethylmalic acid (R08620, EC 4.2.1.170). Catalysed by 3-isopropylmalate/(R)-2-methylmalate dehydratase large subunit: leuC.
Links 2-Oxo-5-methylthiopentanoic acid and Homomethionine. 2-Oxo-5-methylthiopentanoic acid + L-Amino acid <=> Homomethionine + 2-Oxo acid (R08622, EC 2.6.1.-). Catalysed by branched-chain amino acid aminotransferase: H4W19_17690.
2-(3'-Methylthio)propylmalic acid <=> 3-(3'-Methylthio)propylmalic acid (R08624, EC 4.2.1.170). Catalysed by 3-isopropylmalate/(R)-2-methylmalate dehydratase large subunit: leuC.
Links 2-Oxo-6-methylthiohexanoic acid and Dihomomethionine. 2-Oxo-6-methylthiohexanoic acid + L-Amino acid <=> Dihomomethionine + 2-Oxo acid (R08626, EC 2.6.1.-). Catalysed by branched-chain amino acid aminotransferase: H4W19_17690.
2-(4'-Methylthio)butylmalic acid <=> 3-(4'-Methylthio)butylmalic acid (R08628, EC 4.2.1.170). Catalysed by 3-isopropylmalate/(R)-2-methylmalate dehydratase large subunit: leuC.
2-(5'-Methylthio)pentylmalic acid <=> 3-(5'-Methylthio)pentylmalic acid (R08634, EC 4.2.1.170). Catalysed by 3-isopropylmalate/(R)-2-methylmalate dehydratase large subunit: leuC.
2-(6'-Methylthio)hexylmalic acid <=> 3-(6'-Methylthio)hexylmalic acid (R08641, EC 4.2.1.170). Catalysed by 3-isopropylmalate/(R)-2-methylmalate dehydratase large subunit: leuC.
2-(7'-Methylthio)heptylmalic acid <=> 3-(7'-Methylthio)heptylmalic acid (R08645, EC 4.2.1.170). Catalysed by 3-isopropylmalate/(R)-2-methylmalate dehydratase large subunit: leuC.

This pathway is 2-Oxocarboxylic acid metabolism - Pseudoxanthomonas mexicana.
KEGG pathway pmex01210
Class: Pathway map

2-Oxocarboxylic acids, also called 2-oxo acids and alpha-keto acids, are the most elementary set of metabolites that includes pyruvate (2-oxopropanoate), 2-oxobutanoate, oxaloacetate (2-oxosuccinate) and 2-oxoglutarate. This diagram illustrates the architecture of chain extension and modification reaction modules for 2-oxocarboxylic acids. The chain extension module RM001 is a tricarboxylic pathway where acetyl-CoA derived carbon is used to extend the chain length by one. The chain modification modules RM002 (including RM032) and RM033, together with a reductive amination step (RC00006 or RC00036), generate basic and branched-chain amino acids, respectively. The modification module RM030 is used in the biosynthesis of glucosinolates, a class of plant secondary metabolites, for conversion to oxime followed by addition of thio-glucose moiety. Furthermore, the chain extension from 2-oxoadipate to 2-oxosuberate is followed by coenzyme B biosynthesis in methonogenic archaea.

Modules complete in this genome:
Valine/isoleucine biosynthesis, pyruvate => valine / 2-oxobutanoate => isoleucine (M00019)
Ornithine biosynthesis, glutamate => ornithine (M00028)
Citrate cycle, first carbon oxidation, oxaloacetate => 2-oxoglutarate (M00010)
Citrate cycle, second carbon oxidation, 2-oxoglutarate => oxaloacetate (M00011)
Leucine biosynthesis, 2-oxoisovalerate => 2-oxoisocaproate (M00432)
Pyruvate oxidation, pyruvate => acetyl-CoA (M00307)
